Synechocystis sp. PCC 6803 (cnapy-org/metabolic-pathway-maps): Reactions with no subsystem
Organism: Synechocystis sp. PCC 6803
17 reactions and 72 genes.

1. HCO3 equilibration reaction, EC 4.2.1.1
   CO2 + H2O <=> H+ + Bicarbonate  (cytosol)
   Genes: icfA or icfA

2. Succinate dehydrogenase (periplasm)
   Plastoquinone [periplasm] + Succinate [cytosol] => Fumarate [cytosol] + Plastoquinol [periplasm]
   Genes: sdhB and frdA and sdhB

3. Autotrophic Biomass Ecuation
   0.000223 10-Formyltetrahydrofolate [cytosol] + 0.000223 5-Methyltetrahydrofolate [cytosol] + 0.000279 Acetyl-CoA [cytosol] + 0.000223 Adenosylcobalamin [cytosol] + 0.39075 L-Alanine [cytosol] + 0.000223 S-Adenosyl-L-methionine [cytosol] + 0.23195 L-Arginine [cytosol] + 0.18658 L-Asparagine [cytosol] + 0.23149 L-Aspartate [cytosol] + 0.00026324 Alpha-Tocopherol [cytosol] + 53.4862 ATP [cytosol] + 0.0034222 Beta-Carotene [cytosol] + 1.4478e-05 Beta-Tocopherol [cytosol] + 0.004512 Calcium [cytosol] + 0.021191 Chlorophyll a [cytosol] + 0.000223 Chorismate [cytosol] + 0.0001675 CoA [cytosol] + 0.0030293 Co2+ [cytosol] + 0.1241 CTP [cytosol] + 0.003008 Cu2+ [cytosol] + 0.045834 L-Cysteine [cytosol] + 0.026311 DATP [cytosol] + 0.024022 DCTP [cytosol] + 0.020767 Digalactosyl-diacylglycerol(n-C16) [cytosol] + 0.0015338 Digalactosyl-diacylglycerol(n-C16 1) [cytosol] + 0.0003552 Digalactosyl-diacylglycerol(n-C18 0) [cytosol] + 0.00046418 Digalactosyl-diacylglycerol(n-C18 1) [cytosol] + 0.00046418 Digalactosyl-diacylglycerol(n-C18 1) [cytosol] + 0.0053017 Digalactosyl-diacylglycerol(n-C18 2) [cytosol] + 0.011532 Digalactosyl-diacylglycerol(n-C18 3) [cytosol] + 0.00015136 Digalactosyl-diacylglycerol(n-C18 3) [cytosol] + 0.00062563 Digalactosyl-diacylglycerol(n-C18 4) [cytosol] + 0.024092 DGTP [cytosol] + 0.00022376 Delta-Tocopherol [cytosol] + 0.026402 DTTP [cytosol] + 0.0025182 Echinenone [cytosol] + 0.0002233 FAD [cytosol] + 0.006816 Fe2+ [cytosol] + 0.006816 Fe3+ [cytosol] + 0.0016142 Gamma-Carotene [cytosol] + 0.25602 L-Glutamine [cytosol] + 0.27871 L-Glutamate [cytosol] + 0.33982 Glycine [cytosol] + 0.21031 Glycogen [cytosol] + 0.000223 Reduced glutathione [cytosol] + 1.4478e-05 Gamma-Tocopherol [cytosol] + 0.13259 GTP [cytosol] + 48.7499 H2O [cytosol] + 0.000223 Heme A C49H55FeN4O6 [cytosol] + 0.000223 Heme O [cytosol] + 0.085649 L-Histidine [cytosol] + 0.28889 L-Isoleucine [cytosol] + 0.1692 Potassium [cytosol] + 0.52501 L-Leucine [cytosol] + 0.025228 Lipid A Disaccharide [cytosol] + 0.1926 L-Lysine [cytosol] + 3.1267e-05 Malonyl-CoA [cytosol] + 0.090279 L-Methionine [cytosol] + 0.0075733 Magnesium [cytosol] + 0.030329 1,2-Diacyl-3-beta-D-galactosyl-sn-glycerol (n-C16) [cytosol] + 0.0017653 1,2-Diacyl-3-beta-D-galactosyl-sn-glycerol (n-C16 1) [cytosol] + 7.8137e-05 1,2-Diacyl-3-beta-D-galactosyl-sn-glycerol (n-C18 0) [cytosol] + 0.00072349 1,2-Diacyl-3-beta-D-galactosyl-sn-glycerol (n-C18 1) [cytosol] + 0.00072349 1,2-Diacyl-3-beta-D-galactosyl-sn-glycerol (n-C18 1) [cytosol] + 0.0096572 1,2-Diacyl-3-beta-D-galactosyl-sn-glycerol (n-C18 2) [cytosol] + 0.014397 1,2-Diacyl-3-beta-D-galactosyl-sn-glycerol (n-C18 3) [cytosol] + 7.2349e-05 1,2-Diacyl-3-beta-D-galactosyl-sn-glycerol (n-C18 3) [cytosol] + 0.00043409 1,2-Diacyl-3-beta-D-galactosyl-sn-glycerol (n-C18 4) [cytosol] + 0.0002233 5,10-Methylenetetrahydrofolate [cytosol] + 0.003029 Mn2+ [cytosol] + 0.0030293 Molybdate [cytosol] + 0.003787 Sodium [cytosol] + 0.0017867 NAD+ [cytosol] + 4.4667e-05 NADH [cytosol] + 0.00011167 NADP+ [cytosol] + 0.000335 NADPH [cytosol] + 0.01136 Ammonium [cytosol] + 0.025228 Peptidoglycan subunit of Synechocystis sp. PCC8603 [periplasm] + 0.0079965 Phosphatidylglycerol (dihexadecanoyl, n-C16:0) [cytosol] + 0.00013632 Phosphatidylglycerol (dihexadec-9-enoyl, n-C16:1) [cytosol] + 0.00027416 Phosphatidylglycerol (dioctadecanoyl, n-C18:0) [cytosol] + 0.00051025 Phosphatidylglycerol (dioctadec-9-enoyl, n-C18 1) [cytosol] + 0.00051025 Phosphatidylglycerol (dioctadec-11-enoyl, n-C18:1) [cytosol] + 0.0051823 Phosphatidylglycerol (dioctadec-9-12-dienoyl, n-C18 2) [cytosol] + 1e-06 Phosphatidylglycerol (dioctadec-6-9-12-trienoyl, n-C18 3) [cytosol] + 0.0012947 Phosphatidylglycerol (dioctadec-9-12-15-trienoyl, n-C18 3) [cytosol] + 1e-06 Phosphatidylglycerol (dioctadec-6-9-12-15-tetraenoyl, n-C18 4) [cytosol] + 0.18473 L-Phenylalanine [cytosol] + 0.00022333 Protoheme [cytosol] + 0.0016444 Phylloquinone [cytosol] + 0.23611 L-Proline [cytosol] + 0.03327 Putrescine [cytosol] + 0.00022333 Riboflavin [cytosol] + 0.26713 L-Serine [cytosol] + 0.003787 Sulfate [cytosol] + 0.0067443 Spermidine [cytosol] + 0.023887 Sulfoquinovosyldiacylglycerol (n-C16 0) [cytosol] + 0.0027596 Sulfoquinovosyldiacylglycerol (n-C16 1) [cytosol] + 0.00052434 Sulfoquinovosyldiacylglycerol (n-C18 0) [cytosol] + 0.0030684 Sulfoquinovosyldiacylglycerol (n-C18 1) [cytosol] + 0.0030684 Sulfoquinovosyldiacylglycerol (n-C18 1) [cytosol] + 0.0081564 Sulfoquinovosyldiacylglycerol (n-C18 2) [cytosol] + 0.00025246 Sulfoquinovosyldiacylglycerol (n-C18 3) [cytosol] + 0.00034956 Sulfoquinovosyldiacylglycerol (n-C18 3) [cytosol] + 1e-06 Sulfoquinovosyldiacylglycerol (n-C18 4) [cytosol] + 9.8267e-05 Succinyl-CoA [cytosol] + 0.00022333 5,6,7,8-Tetrahydrofolate [cytosol] + 0.25278 L-Threonine [cytosol] + 0.071297 L-Tryptophan [cytosol] + 0.13426 L-Tyrosine [cytosol] + 5.353e-05 Undecaprenyl diphosphate [cytosol] + 0.13735 UTP [cytosol] + 0.31019 L-Valine [cytosol] + 0.0029056 Zeaxanthin [cytosol] + 0.003008 Zinc [cytosol] => 53.35 ADP [cytosol] + 53.35 H+ [cytosol] + 53.3462 Phosphate [cytosol] + 0.63107 Diphosphate [cytosol]

4. Mixotrophic Biomass Ecuation
   0.000223 10-Formyltetrahydrofolate [cytosol] + 0.000223 5-Methyltetrahydrofolate [cytosol] + 0.000279 Acetyl-CoA [cytosol] + 0.000223 Adenosylcobalamin [cytosol] + 0.39075 L-Alanine [cytosol] + 0.000223 S-Adenosyl-L-methionine [cytosol] + 0.23195 L-Arginine [cytosol] + 0.18658 L-Asparagine [cytosol] + 0.23149 L-Aspartate [cytosol] + 0.00026324 Alpha-Tocopherol [cytosol] + 38.5262 ATP [cytosol] + 0.0034222 Beta-Carotene [cytosol] + 1.4478e-05 Beta-Tocopherol [cytosol] + 0.004512 Calcium [cytosol] + 0.021191 Chlorophyll a [cytosol] + 0.000223 Chorismate [cytosol] + 0.0001675 CoA [cytosol] + 0.0030293 Co2+ [cytosol] + 0.1241 CTP [cytosol] + 0.003008 Cu2+ [cytosol] + 0.045834 L-Cysteine [cytosol] + 0.026311 DATP [cytosol] + 0.024022 DCTP [cytosol] + 0.020767 Digalactosyl-diacylglycerol(n-C16) [cytosol] + 0.0015338 Digalactosyl-diacylglycerol(n-C16 1) [cytosol] + 0.0003552 Digalactosyl-diacylglycerol(n-C18 0) [cytosol] + 0.00046418 Digalactosyl-diacylglycerol(n-C18 1) [cytosol] + 0.00046418 Digalactosyl-diacylglycerol(n-C18 1) [cytosol] + 0.0053017 Digalactosyl-diacylglycerol(n-C18 2) [cytosol] + 0.011532 Digalactosyl-diacylglycerol(n-C18 3) [cytosol] + 0.00015136 Digalactosyl-diacylglycerol(n-C18 3) [cytosol] + 0.00062563 Digalactosyl-diacylglycerol(n-C18 4) [cytosol] + 0.024092 DGTP [cytosol] + 0.00022376 Delta-Tocopherol [cytosol] + 0.026402 DTTP [cytosol] + 0.0025182 Echinenone [cytosol] + 0.0002233 FAD [cytosol] + 0.006816 Fe2+ [cytosol] + 0.006816 Fe3+ [cytosol] + 0.0016142 Gamma-Carotene [cytosol] + 0.25602 L-Glutamine [cytosol] + 0.27871 L-Glutamate [cytosol] + 0.33982 Glycine [cytosol] + 0.000223 Reduced glutathione [cytosol] + 1.4478e-05 Gamma-Tocopherol [cytosol] + 0.13259 GTP [cytosol] + 33.7899 H2O [cytosol] + 0.000223 Heme A C49H55FeN4O6 [cytosol] + 0.000223 Heme O [cytosol] + 0.085649 L-Histidine [cytosol] + 0.28889 L-Isoleucine [cytosol] + 0.1692 Potassium [cytosol] + 0.52501 L-Leucine [cytosol] + 0.025228 Lipid A Disaccharide [cytosol] + 0.1926 L-Lysine [cytosol] + 3.1267e-05 Malonyl-CoA [cytosol] + 0.090279 L-Methionine [cytosol] + 0.0075733 Magnesium [cytosol] + 0.030329 1,2-Diacyl-3-beta-D-galactosyl-sn-glycerol (n-C16) [cytosol] + 0.0017653 1,2-Diacyl-3-beta-D-galactosyl-sn-glycerol (n-C16 1) [cytosol] + 7.8137e-05 1,2-Diacyl-3-beta-D-galactosyl-sn-glycerol (n-C18 0) [cytosol] + 0.00072349 1,2-Diacyl-3-beta-D-galactosyl-sn-glycerol (n-C18 1) [cytosol] + 0.00072349 1,2-Diacyl-3-beta-D-galactosyl-sn-glycerol (n-C18 1) [cytosol] + 0.0096572 1,2-Diacyl-3-beta-D-galactosyl-sn-glycerol (n-C18 2) [cytosol] + 0.014397 1,2-Diacyl-3-beta-D-galactosyl-sn-glycerol (n-C18 3) [cytosol] + 7.2349e-05 1,2-Diacyl-3-beta-D-galactosyl-sn-glycerol (n-C18 3) [cytosol] + 0.00043409 1,2-Diacyl-3-beta-D-galactosyl-sn-glycerol (n-C18 4) [cytosol] + 0.0002233 5,10-Methylenetetrahydrofolate [cytosol] + 0.003029 Mn2+ [cytosol] + 0.0030293 Molybdate [cytosol] + 0.003787 Sodium [cytosol] + 0.0017867 NAD+ [cytosol] + 4.4667e-05 NADH [cytosol] + 0.00011167 NADP+ [cytosol] + 0.000335 NADPH [cytosol] + 0.01136 Ammonium [cytosol] + 0.025228 Peptidoglycan subunit of Synechocystis sp. PCC8603 [periplasm] + 0.0079965 Phosphatidylglycerol (dihexadecanoyl, n-C16:0) [cytosol] + 0.00013632 Phosphatidylglycerol (dihexadec-9-enoyl, n-C16:1) [cytosol] + 0.00027416 Phosphatidylglycerol (dioctadecanoyl, n-C18:0) [cytosol] + 0.00051025 Phosphatidylglycerol (dioctadec-9-enoyl, n-C18 1) [cytosol] + 0.00051025 Phosphatidylglycerol (dioctadec-11-enoyl, n-C18:1) [cytosol] + 0.0051823 Phosphatidylglycerol (dioctadec-9-12-dienoyl, n-C18 2) [cytosol] + 1e-06 Phosphatidylglycerol (dioctadec-6-9-12-trienoyl, n-C18 3) [cytosol] + 0.0012947 Phosphatidylglycerol (dioctadec-9-12-15-trienoyl, n-C18 3) [cytosol] + 1e-06 Phosphatidylglycerol (dioctadec-6-9-12-15-tetraenoyl, n-C18 4) [cytosol] + 0.18473 L-Phenylalanine [cytosol] + 0.00022333 Protoheme [cytosol] + 0.0016444 Phylloquinone [cytosol] + 0.23611 L-Proline [cytosol] + 0.03327 Putrescine [cytosol] + 0.00022333 Riboflavin [cytosol] + 0.26713 L-Serine [cytosol] + 0.003787 Sulfate [cytosol] + 0.0067443 Spermidine [cytosol] + 0.023887 Sulfoquinovosyldiacylglycerol (n-C16 0) [cytosol] + 0.0027596 Sulfoquinovosyldiacylglycerol (n-C16 1) [cytosol] + 0.00052434 Sulfoquinovosyldiacylglycerol (n-C18 0) [cytosol] + 0.0030684 Sulfoquinovosyldiacylglycerol (n-C18 1) [cytosol] + 0.0030684 Sulfoquinovosyldiacylglycerol (n-C18 1) [cytosol] + 0.0081564 Sulfoquinovosyldiacylglycerol (n-C18 2) [cytosol] + 0.00025246 Sulfoquinovosyldiacylglycerol (n-C18 3) [cytosol] + 0.00034956 Sulfoquinovosyldiacylglycerol (n-C18 3) [cytosol] + 1e-06 Sulfoquinovosyldiacylglycerol (n-C18 4) [cytosol] + 9.8267e-05 Succinyl-CoA [cytosol] + 0.00022333 5,6,7,8-Tetrahydrofolate [cytosol] + 0.25278 L-Threonine [cytosol] + 0.071297 L-Tryptophan [cytosol] + 0.13426 L-Tyrosine [cytosol] + 5.353e-05 Undecaprenyl diphosphate [cytosol] + 0.13735 UTP [cytosol] + 0.31019 L-Valine [cytosol] + 0.0029056 Zeaxanthin [cytosol] + 0.003008 Zinc [cytosol] => 38.39 ADP [cytosol] + 38.39 H+ [cytosol] + 38.3862 Phosphate [cytosol] + 0.63107 Diphosphate [cytosol]

5. Heterotrophic Biomass Ecuation
   0.000223 10-Formyltetrahydrofolate [cytosol] + 0.000223 5-Methyltetrahydrofolate [cytosol] + 0.000279 Acetyl-CoA [cytosol] + 0.000223 Adenosylcobalamin [cytosol] + 0.39075 L-Alanine [cytosol] + 0.000223 S-Adenosyl-L-methionine [cytosol] + 0.23195 L-Arginine [cytosol] + 0.18658 L-Asparagine [cytosol] + 0.23149 L-Aspartate [cytosol] + 0.00026324 Alpha-Tocopherol [cytosol] + 39.3462 ATP [cytosol] + 0.0034222 Beta-Carotene [cytosol] + 1.4478e-05 Beta-Tocopherol [cytosol] + 0.004512 Calcium [cytosol] + 0.021191 Chlorophyll a [cytosol] + 0.000223 Chorismate [cytosol] + 0.0001675 CoA [cytosol] + 0.0030293 Co2+ [cytosol] + 0.1241 CTP [cytosol] + 0.003008 Cu2+ [cytosol] + 0.045834 L-Cysteine [cytosol] + 0.026311 DATP [cytosol] + 0.024022 DCTP [cytosol] + 0.020767 Digalactosyl-diacylglycerol(n-C16) [cytosol] + 0.0015338 Digalactosyl-diacylglycerol(n-C16 1) [cytosol] + 0.0003552 Digalactosyl-diacylglycerol(n-C18 0) [cytosol] + 0.00046418 Digalactosyl-diacylglycerol(n-C18 1) [cytosol] + 0.00046418 Digalactosyl-diacylglycerol(n-C18 1) [cytosol] + 0.0053017 Digalactosyl-diacylglycerol(n-C18 2) [cytosol] + 0.011532 Digalactosyl-diacylglycerol(n-C18 3) [cytosol] + 0.00015136 Digalactosyl-diacylglycerol(n-C18 3) [cytosol] + 0.00062563 Digalactosyl-diacylglycerol(n-C18 4) [cytosol] + 0.024092 DGTP [cytosol] + 0.00022376 Delta-Tocopherol [cytosol] + 0.026402 DTTP [cytosol] + 0.0025182 Echinenone [cytosol] + 0.0002233 FAD [cytosol] + 0.006816 Fe2+ [cytosol] + 0.006816 Fe3+ [cytosol] + 0.0016142 Gamma-Carotene [cytosol] + 0.25602 L-Glutamine [cytosol] + 0.27871 L-Glutamate [cytosol] + 0.33982 Glycine [cytosol] + 0.000223 Reduced glutathione [cytosol] + 1.4478e-05 Gamma-Tocopherol [cytosol] + 0.13259 GTP [cytosol] + 34.6099 H2O [cytosol] + 0.000223 Heme A C49H55FeN4O6 [cytosol] + 0.000223 Heme O [cytosol] + 0.085649 L-Histidine [cytosol] + 0.28889 L-Isoleucine [cytosol] + 0.1692 Potassium [cytosol] + 0.52501 L-Leucine [cytosol] + 0.025228 Lipid A Disaccharide [cytosol] + 0.1926 L-Lysine [cytosol] + 3.1267e-05 Malonyl-CoA [cytosol] + 0.090279 L-Methionine [cytosol] + 0.0075733 Magnesium [cytosol] + 0.030329 1,2-Diacyl-3-beta-D-galactosyl-sn-glycerol (n-C16) [cytosol] + 0.0017653 1,2-Diacyl-3-beta-D-galactosyl-sn-glycerol (n-C16 1) [cytosol] + 7.8137e-05 1,2-Diacyl-3-beta-D-galactosyl-sn-glycerol (n-C18 0) [cytosol] + 0.00072349 1,2-Diacyl-3-beta-D-galactosyl-sn-glycerol (n-C18 1) [cytosol] + 0.00072349 1,2-Diacyl-3-beta-D-galactosyl-sn-glycerol (n-C18 1) [cytosol] + 0.0096572 1,2-Diacyl-3-beta-D-galactosyl-sn-glycerol (n-C18 2) [cytosol] + 0.014397 1,2-Diacyl-3-beta-D-galactosyl-sn-glycerol (n-C18 3) [cytosol] + 7.2349e-05 1,2-Diacyl-3-beta-D-galactosyl-sn-glycerol (n-C18 3) [cytosol] + 0.00043409 1,2-Diacyl-3-beta-D-galactosyl-sn-glycerol (n-C18 4) [cytosol] + 0.0002233 5,10-Methylenetetrahydrofolate [cytosol] + 0.003029 Mn2+ [cytosol] + 0.0030293 Molybdate [cytosol] + 0.003787 Sodium [cytosol] + 0.0017867 NAD+ [cytosol] + 4.4667e-05 NADH [cytosol] + 0.00011167 NADP+ [cytosol] + 0.000335 NADPH [cytosol] + 0.01136 Ammonium [cytosol] + 0.025228 Peptidoglycan subunit of Synechocystis sp. PCC8603 [periplasm] + 0.0079965 Phosphatidylglycerol (dihexadecanoyl, n-C16:0) [cytosol] + 0.00013632 Phosphatidylglycerol (dihexadec-9-enoyl, n-C16:1) [cytosol] + 0.00027416 Phosphatidylglycerol (dioctadecanoyl, n-C18:0) [cytosol] + 0.00051025 Phosphatidylglycerol (dioctadec-9-enoyl, n-C18 1) [cytosol] + 0.00051025 Phosphatidylglycerol (dioctadec-11-enoyl, n-C18:1) [cytosol] + 0.0051823 Phosphatidylglycerol (dioctadec-9-12-dienoyl, n-C18 2) [cytosol] + 1e-06 Phosphatidylglycerol (dioctadec-6-9-12-trienoyl, n-C18 3) [cytosol] + 0.0012947 Phosphatidylglycerol (dioctadec-9-12-15-trienoyl, n-C18 3) [cytosol] + 1e-06 Phosphatidylglycerol (dioctadec-6-9-12-15-tetraenoyl, n-C18 4) [cytosol] + 0.18473 L-Phenylalanine [cytosol] + 0.00022333 Protoheme [cytosol] + 0.0016444 Phylloquinone [cytosol] + 0.23611 L-Proline [cytosol] + 0.03327 Putrescine [cytosol] + 0.00022333 Riboflavin [cytosol] + 0.26713 L-Serine [cytosol] + 0.003787 Sulfate [cytosol] + 0.0067443 Spermidine [cytosol] + 0.023887 Sulfoquinovosyldiacylglycerol (n-C16 0) [cytosol] + 0.0027596 Sulfoquinovosyldiacylglycerol (n-C16 1) [cytosol] + 0.00052434 Sulfoquinovosyldiacylglycerol (n-C18 0) [cytosol] + 0.0030684 Sulfoquinovosyldiacylglycerol (n-C18 1) [cytosol] + 0.0030684 Sulfoquinovosyldiacylglycerol (n-C18 1) [cytosol] + 0.0081564 Sulfoquinovosyldiacylglycerol (n-C18 2) [cytosol] + 0.00025246 Sulfoquinovosyldiacylglycerol (n-C18 3) [cytosol] + 0.00034956 Sulfoquinovosyldiacylglycerol (n-C18 3) [cytosol] + 1e-06 Sulfoquinovosyldiacylglycerol (n-C18 4) [cytosol] + 9.8267e-05 Succinyl-CoA [cytosol] + 0.00022333 5,6,7,8-Tetrahydrofolate [cytosol] + 0.25278 L-Threonine [cytosol] + 0.071297 L-Tryptophan [cytosol] + 0.13426 L-Tyrosine [cytosol] + 5.353e-05 Undecaprenyl diphosphate [cytosol] + 0.13735 UTP [cytosol] + 0.31019 L-Valine [cytosol] + 0.0029056 Zeaxanthin [cytosol] + 0.003008 Zinc [cytosol] => 39.21 ADP [cytosol] + 39.21 H+ [cytosol] + 39.2062 Phosphate [cytosol] + 0.63107 Diphosphate [cytosol]

6. CITt kt
   Citrate [periplasm] + H+ [periplasm] <=> Citrate [cytosol] + H+ [cytosol]

7. Mehler reaction, EC 1.6.3.2
   H+ + NADPH + 0.5 O2 => H2O + NADP+  (cytosol)
   Genes: sll1521 or sll0550

8. Cytochrome b6/f complex
   2 Ferricytochrome c6 [thylakoid] + 2 H+ [cytosol] + Plastoquinol [thylakoid] => 2 Ferrocytochrome c6 [thylakoid] + 4 H+ [thylakoid] + Plastoquinone [thylakoid]
   Genes: apcE and apcC and apcA and cpcG and cpcE and cpcC and cpcB and ycf6 and ssl3803 and petE and petC and petC and petA and petB and petC and petD and petG and petM and cpcA and cpcC and cpcD and cpcF and cpcG and apcB and apcD and apcF

9. Cytochrome c oxidase, synechocystis (2 protons)
   2 Ferrocytochrome c6 [thylakoid] + 4 H+ [cytosol] + 0.5 O2 [thylakoid] => 2 Ferricytochrome c6 [thylakoid] + H2O [thylakoid] + 2 H+ [thylakoid]
   Genes: (ctaC or ctaC) and (ctaD or ctaD) and (ctaE or ctaE)

10. Photosystem I (ferrocytochrome)
   2 Oxidized ferredoxin [cytosol] + 2 Ferrocytochrome c6 [thylakoid] + 2 Photon [cytosol] => 2 Reduced ferredoxin [cytosol] + 2 Ferricytochrome c6 [thylakoid]
   Genes: psaL and psaJ and psaF and psaD and psaB and psaA and psaC and psaE and psaI and (psaK or psaK) and psaM

11. Cyclic Electron Flow
   2 Reduced ferredoxin [cytosol] + 2 H+ [cytosol] + Plastoquinone [thylakoid] => 2 Oxidized ferredoxin [cytosol] + Plastoquinol [thylakoid]
   Genes: ssr2016

12. Ferredoxin---NADP+ reductase, EC 1.18.1.2
   2 Reduced ferredoxin + H+ + NADP+ <=> 2 Oxidized ferredoxin + NADPH  (cytosol)
   Genes: isiB and (petF or petF or petF or petF) and petH

13. Photosystem I (plastocyanin)
   2 Oxidized ferredoxin [cytosol] + 2 Plastocyanin(Cu+) [thylakoid] + 2 Photon [cytosol] => 2 Reduced ferredoxin [cytosol] + 2 Plastocyanin(Cu2+) [thylakoid]
   Genes: psaL and psaJ and psaF and psaD and psaB and psaA and psaC and psaE and psaI and (psaK or psaK) and psaM

14. Cytochrome b6/f complex
   2 H+ [cytosol] + 2 Plastocyanin(Cu2+) [thylakoid] + Plastoquinol [thylakoid] => 4 H+ [thylakoid] + 2 Plastocyanin(Cu+) [thylakoid] + Plastoquinone [thylakoid]
   Genes: apcE and apcC and apcA and cpcG and cpcE and cpcC and cpcB and ycf6 and ssl3803 and petE and petC and petC and petA and petB and petC and petD and petG and petM and cpcA and cpcC and cpcD and cpcF and cpcG and apcB and apcD and apcF

15. Cytochrome c oxidase, synechocystis (2 protons)
   4 H+ [cytosol] + 0.5 O2 [thylakoid] + 2 Plastocyanin(Cu+) [thylakoid] => H2O [thylakoid] + 2 H+ [thylakoid] + 2 Plastocyanin(Cu2+) [thylakoid]
   Genes: (ctaC or ctaC) and (ctaD or ctaD) and (ctaE or ctaE)

16. Photosystem II
   H2O [thylakoid] + 2 H+ [cytosol] + 2 Photon [cytosol] + Plastoquinone [thylakoid] => 2 H+ [thylakoid] + 0.5 O2 [thylakoid] + Plastoquinol [thylakoid]
   Genes: ycf32 and slr1739 and psbV and sll1418 and psbN and psbL and psbJ and psbH and psbE and psbB and psbD and psbA1 and psbA3 and psbA2 and psbD2 and psbC and psbF and psbI and psbK and psbM and psbO and psbU and psb13 and psbX and psbZ

17. Cytochrome oxidase bd (plastocianine-8 2 protons) (lumen)
   0.5 O2 + Plastoquinol => H2O + Plastoquinone  (thylakoid)
   Genes: cydA and cydB